# Biosynthesis of secondary metabolites - Pseudomonas koreensis (part 3 of 3)
KEGG pathway pkr01110
Organism: Pseudomonas koreensis (Prokaryotes > Bacteria > other Gammaproteobacteria > Pseudomonas)
The steps and any description are KEGG's general ones. This genome's genes are matched to them by orthology.

[Further reactions]
- L-Ornithine <=> Putrescine. L-Ornithine <=> Putrescine + CO2 (R00670, EC 4.1.1.17). Catalysed by ornithine decarboxylase: AYO71_06805.
- S-Adenosylmethioninamine + Putrescine <=> Spermidine. S-Adenosylmethioninamine + Putrescine <=> 5'-Methylthioadenosine + Spermidine (R01920, EC 2.5.1.16). Catalysed by spermidine synthase: AYO71_11580.
- sn-Glycerol 3-phosphate <=> Glycerone phosphate. sn-Glycerol 3-phosphate + NAD+ <=> Glycerone phosphate + NADH + H+ (R00842, EC 1.1.1.94). Catalysed by glycerol-3-phosphate dehydrogenase (NAD(P)+): AYO71_23055.
- sn-Glycerol 3-phosphate <=> Glycerone phosphate. sn-Glycerol 3-phosphate + NADP+ <=> Glycerone phosphate + NADPH + H+ (R00844, EC 1.1.1.94). Catalysed by glycerol-3-phosphate dehydrogenase (NAD(P)+): AYO71_23055.
- sn-Glycerol 3-phosphate <=> Glycerone phosphate. sn-Glycerol 3-phosphate + FAD <=> Glycerone phosphate + FADH2 (R00848, EC 1.1.5.3). Catalysed by glycerol-3-phosphate dehydrogenase: AYO71_06380, glpD (AYO71_24590).
- sn-Glycerol 3-phosphate <=> 1-Acyl-sn-glycerol 3-phosphate. sn-Glycerol 3-phosphate + Acyl-CoA <=> 1-Acyl-sn-glycerol 3-phosphate + CoA (R00851, EC 2.3.1.15). Catalysed by glycerol-3-phosphate O-acyltransferase: AYO71_08170.
- sn-Glycerol 3-phosphate <=> 1-Acyl-sn-glycerol 3-phosphate. Acyl phosphate + sn-Glycerol 3-phosphate <=> 1-Acyl-sn-glycerol 3-phosphate + Orthophosphate (R12241, EC 2.3.1.275). Catalysed by acyl phosphate:glycerol-3-phosphate acyltransferase: AYO71_27620.
- D-Ribulose 5-phosphate <=> D-Xylulose 5-phosphate (R01529, EC 5.1.3.1). Catalysed by ribulose-phosphate 3-epimerase: AYO71_27495.
- 2-Polyprenyl-6-methoxyphenol <=> 2-Polyprenyl-6-methoxy-1,4-benzoquinone. 2-Polyprenyl-6-methoxyphenol + Oxygen <=> 2-Polyprenyl-6-methoxy-1,4-benzoquinone + H2O (R08773, EC 1.14.13.-). Catalysed by 2-octaprenyl-6-methoxyphenol hydroxylase: AYO71_01385.
- 2-Polyprenyl-6-methoxy-1,4-benzoquinone <=> 2-Polyprenyl-3-methyl-6-methoxy-1,4-benzoquinone. 2-Polyprenyl-6-methoxy-1,4-benzoquinone + S-Adenosyl-L-methionine <=> 2-Polyprenyl-3-methyl-6-methoxy-1,4-benzoquinone + S-Adenosyl-L-homocysteine (R08774). Catalysed by demethylmenaquinone methyltransferase / 2-methoxy-6-polyprenyl-1,4-benzoquinol methylase: ubiE.
- 2-Polyprenyl-3-methyl-6-methoxy-1,4-benzoquinone <=> 2-Polyprenyl-3-methyl-5-hydroxy-6-methoxy-1,4-benzoquinone. 2-Polyprenyl-3-methyl-6-methoxy-1,4-benzoquinone + Reduced acceptor + Oxygen <=> 2-Polyprenyl-3-methyl-5-hydroxy-6-methoxy-1,4-benzoquinone + Acceptor + H2O (R08775, EC 1.14.13.-). Catalysed by 3-demethoxyubiquinol 3-hydroxylase: AYO71_27440.
- D-Fructose 1,6-bisphosphate <=> Glycerone phosphate + D-Glyceraldehyde 3-phosphate (R01068, EC 4.1.2.13). Catalysed by fructose-bisphosphate aldolase, class II: AYO71_28155.
- D-Glyceraldehyde 3-phosphate <=> Glycerone phosphate (R01015, EC 5.3.1.1). Catalysed by triosephosphate isomerase (TIM): AYO71_06660.
- D-Glyceraldehyde 3-phosphate <=> 3-Phospho-D-glyceroyl phosphate. D-Glyceraldehyde 3-phosphate + Orthophosphate + NAD+ <=> 3-Phospho-D-glyceroyl phosphate + NADH + H+ (R01061, EC 1.2.1.12). Catalysed by glyceraldehyde 3-phosphate dehydrogenase (phosphorylating): AYO71_21185, gapA (AYO71_23830).
- D-Glyceraldehyde 3-phosphate + D-Fructose 6-phosphate <=> D-Erythrose 4-phosphate + D-Xylulose 5-phosphate. D-Fructose 6-phosphate + D-Glyceraldehyde 3-phosphate <=> D-Erythrose 4-phosphate + D-Xylulose 5-phosphate (R01067, EC 2.2.1.1). Catalysed by transketolase: AYO71_14480, AYO71_14485, AYO71_28180.
- D-Glyceraldehyde 3-phosphate + Sedoheptulose 7-phosphate <=> D-Xylulose 5-phosphate + D-Ribose 5-phosphate. Sedoheptulose 7-phosphate + D-Glyceraldehyde 3-phosphate <=> D-Ribose 5-phosphate + D-Xylulose 5-phosphate (R01641, EC 2.2.1.1). Catalysed by transketolase: AYO71_14480, AYO71_14485, AYO71_28180.
- D-Ribose 5-phosphate <=> 5-Phospho-alpha-D-ribose 1-diphosphate. ATP + D-Ribose 5-phosphate <=> AMP + 5-Phospho-alpha-D-ribose 1-diphosphate (R01049, EC 2.7.6.1). Catalysed by ribose-phosphate pyrophosphokinase: AYO71_25650.
- D-Ribose 5-phosphate <=> D-Ribulose 5-phosphate (R01056, EC 5.3.1.6). Catalysed by ribose 5-phosphate isomerase A: AYO71_01615.
- D-Glyceraldehyde 3-phosphate + Sedoheptulose 7-phosphate <=> D-Erythrose 4-phosphate + D-Fructose 6-phosphate. Sedoheptulose 7-phosphate + D-Glyceraldehyde 3-phosphate <=> D-Erythrose 4-phosphate + D-Fructose 6-phosphate (R08575, EC 2.2.1.2). Catalysed by transaldolase: AYO71_21095.
- D-Fructose 6-phosphate <=> D-Fructose 1,6-bisphosphate. D-Fructose 1,6-bisphosphate + H2O <=> D-Fructose 6-phosphate + Orthophosphate (R00762, EC 3.1.3.11). Catalysed by fructose-1,6-bisphosphatase I: AYO71_04540.
- L-2-Aminoadipate <=> 2-Oxoadipate. L-2-Aminoadipate + 2-Oxoglutarate <=> 2-Oxoadipate + L-Glutamate (R01939, EC 2.6.1.39). Catalysed by 2-aminoadipate transaminase: AYO71_11485.
- 2-Oxoadipate <=> Glutaryl-CoA. 2-Oxoadipate + CoA + NAD+ <=> Glutaryl-CoA + CO2 + NADH + H+ (R01933, EC 1.2.1.-). Catalysed by dihydrolipoyl dehydrogenase: AYO71_00250, AYO71_10975, AYO71_19185; 2-oxoglutarate dehydrogenase E2 component (dihydrolipoamide succinyltransferase): AYO71_10970.
- Glutaryl-CoA <=> Crotonoyl-CoA. Glutaryl-CoA + Electron-transferring flavoprotein <=> Crotonoyl-CoA + Reduced electron-transferring flavoprotein + CO2 (R02488, EC 1.3.8.6). Catalysed by glutaryl-CoA dehydrogenase: AYO71_03505.
- Indole <=> L-Tryptophan. L-Serine + Indole <=> L-Tryptophan + H2O (R00674, EC 4.2.1.20). Catalysed by tryptophan synthase alpha chain: trpA; tryptophan synthase beta chain: AYO71_03445.
- S-Adenosyl-L-methionine <=> S-Adenosylmethioninamine. S-Adenosyl-L-methionine + H+ <=> S-Adenosylmethioninamine + CO2 (R00178, EC 4.1.1.50). Catalysed by S-adenosylmethionine decarboxylase: AYO71_27445.
- Shikimate <=> 3-Dehydroshikimate. Shikimate + PQQ <=> 3-Dehydroshikimate + PQQH2 (R02415, EC 1.1.5.8). Catalysed by quinate dehydrogenase (quinone): AYO71_17085.
- Urea <=> Urea-1-carboxylate. ATP + Urea + HCO3- <=> ADP + Orthophosphate + Urea-1-carboxylate (R00774, EC 6.3.4.6). Catalysed by urea/guanidine carboxylase: AYO71_09355.
- Urea-1-carboxylate <=> CO2. Urea-1-carboxylate + H2O <=> 2 CO2 + 2 Ammonia (R00005, EC 3.5.1.54). Catalysed by allophanate hydrolase: AYO71_09350.
- L-Arginine <=> L-Citrulline. L-Arginine + H2O <=> L-Citrulline + Ammonia (R00552, EC 3.5.3.6). Catalysed by arginine deiminase: AYO71_23880.
- L-Arginine <=> Agmatine. L-Arginine <=> Agmatine + CO2 (R00566, EC 4.1.1.19). Catalysed by arginine decarboxylase: AYO71_05930.
- Agmatine <=> N-Carbamoylputrescine. Agmatine + H2O <=> N-Carbamoylputrescine + Ammonia (R01416, EC 3.5.3.12). Catalysed by agmatine deiminase: AYO71_04220.
- Prephenate <=> 3-(4-Hydroxyphenyl)pyruvate. Prephenate + NAD+ <=> 3-(4-Hydroxyphenyl)pyruvate + CO2 + NADH + H+ (R01728, EC 1.3.1.12). Catalysed by cyclohexadieny/prephenate dehydrogenase / 3-phosphoshikimate 1-carboxyvinyltransferase: AYO71_22380.
- Isocitrate <=> Oxalosuccinate. Isocitrate + NADP+ <=> Oxalosuccinate + NADPH + H+ (R01899, EC 1.1.1.42). Catalysed by isocitrate dehydrogenase: AYO71_19590, AYO71_19595.
- Oxalosuccinate <=> 2-Oxoglutarate. Oxalosuccinate <=> 2-Oxoglutarate + CO2 (R00268, EC 1.1.1.42). Catalysed by isocitrate dehydrogenase: AYO71_19590, AYO71_19595.
- (S)-Malate <=> Oxaloacetate. (S)-Malate + Quinone <=> Oxaloacetate + Hydroquinone (R00361, EC 1.1.5.4). Catalysed by malate dehydrogenase (quinone): AYO71_18865, AYO71_25500.
- (S)-Malate <=> Fumarate. (S)-Malate <=> Fumarate + H2O (R01082, EC 4.2.1.2). Catalysed by fumarate hydratase, class I: AYO71_24230; fumarate hydratase, class II: AYO71_22470.
- D-Glucose 1-phosphate <=> alpha-D-Glucose 6-phosphate (R00959, EC 5.4.2.2). Catalysed by phosphoglucomutase: AYO71_17300; phosphomannomutase / phosphoglucomutase: AYO71_00895.
- alpha-D-Glucose 6-phosphate <=> beta-D-Glucose 6-phosphate (R02739, EC 5.1.3.15, 5.3.1.9). Catalysed by glucose-6-phosphate 1-epimerase: AYO71_00510; glucose-6-phosphate isomerase: AYO71_25960.
- beta-D-Glucose 6-phosphate <=> D-Glucono-1,5-lactone 6-phosphate. beta-D-Glucose 6-phosphate + NADP+ <=> D-Glucono-1,5-lactone 6-phosphate + NADPH + H+ (R02736, EC 1.1.1.363, 1.1.1.49). Catalysed by glucose-6-phosphate 1-dehydrogenase: AYO71_16145, AYO71_23760.
- D-Glucono-1,5-lactone 6-phosphate <=> 6-Phospho-D-gluconate. D-Glucono-1,5-lactone 6-phosphate + H2O <=> 6-Phospho-D-gluconate (R02035, EC 3.1.1.31). Catalysed by 6-phosphogluconolactonase: AYO71_23755; 6-phosphogluconolactonase: AYO71_16945, AYO71_18120.
- 6-Phospho-D-gluconate <=> D-Ribulose 5-phosphate. 6-Phospho-D-gluconate + NADP+ <=> D-Ribulose 5-phosphate + CO2 + NADPH + H+ (R01528, EC 1.1.1.44). Catalysed by 6-phosphogluconate dehydrogenase: AYO71_16140.
- 6-Phospho-D-gluconate <=> D-Ribulose 5-phosphate. 6-Phospho-D-gluconate + NAD+ <=> D-Ribulose 5-phosphate + CO2 + NADH + H+ (R10221, EC 1.1.1.343). Catalysed by 6-phosphogluconate dehydrogenase: AYO71_16140.
- beta-D-Glucose 6-phosphate <=> D-Glucono-1,5-lactone 6-phosphate. beta-D-Glucose 6-phosphate + NAD+ <=> D-Glucono-1,5-lactone 6-phosphate + NADH + H+ (R10907, EC 1.1.1.363). Catalysed by glucose-6-phosphate 1-dehydrogenase: AYO71_16145, AYO71_23760.
- alpha-D-Glucose 6-phosphate <=> beta-D-Fructose 6-phosphate (R02740, EC 5.3.1.9). Catalysed by glucose-6-phosphate isomerase: AYO71_25960.
- alpha-D-Glucose 6-phosphate <=> D-Fructose 6-phosphate (R13199, EC 5.3.1.9). Catalysed by glucose-6-phosphate isomerase: AYO71_25960.
- D-Glucose 1-phosphate <=> D-Glucose 6-phosphate (R08639, EC 5.4.2.2). Catalysed by phosphoglucomutase: AYO71_17300; phosphomannomutase / phosphoglucomutase: AYO71_00895.
- D-Glucose 6-phosphate <=> D-Glucose. ATP + D-Glucose <=> ADP + D-Glucose 6-phosphate (R00299, EC 2.7.1.2). Catalysed by glucokinase: AYO71_23820.
- D-Gluconic acid <=> 6-Phospho-D-gluconate. ATP + D-Gluconic acid <=> ADP + 6-Phospho-D-gluconate (R01737, EC 2.7.1.12). Catalysed by gluconokinase: AYO71_23655.
- D-Glucose <=> D-Glucono-1,5-lactone. D-Glucose + Ubiquinone <=> D-Glucono-1,5-lactone + Ubiquinol (R06620, EC 1.1.5.2). Catalysed by quinoprotein glucose dehydrogenase: AYO71_24790.
- D-Glucose 6-phosphate <=> D-Fructose 6-phosphate (R00771, EC 5.3.1.9). Catalysed by glucose-6-phosphate isomerase: AYO71_25960.
- 1D-myo-Inositol 3-phosphate <=> myo-Inositol. 1D-myo-Inositol 3-phosphate + H2O <=> myo-Inositol + Orthophosphate (R01187, EC 3.1.3.25). Catalysed by myo-inositol-1(or 4)-monophosphatase: AYO71_25010.
- Starch <=> D-Glucose 1-phosphate. Starch + Orthophosphate <=> Amylose + D-Glucose 1-phosphate (R02111, EC 2.4.1.1). Catalysed by glycogen phosphorylase: AYO71_04525; 4-alpha-glucanotransferase: AYO71_15970.
- Starch <=> Maltose + Dextrin. Starch <=> Dextrin + Maltose (R02112, EC 3.2.1.1). Catalysed by maltose alpha-D-glucosyltransferase / alpha-amylase: AYO71_15910.
- Maltodextrin <=> Maltose. Maltodextrin + H2O <=> Maltose (R11262, EC 3.2.1.1). Catalysed by maltose alpha-D-glucosyltransferase / alpha-amylase: AYO71_15910.
- L-Homoserine <=> O-Succinyl-L-homoserine. Succinyl-CoA + L-Homoserine <=> CoA + O-Succinyl-L-homoserine (R01777, EC 2.3.1.46). Catalysed by homoserine O-acetyltransferase/O-succinyltransferase: metX (AYO71_01915).
- Succinate <=> Succinyl-CoA. ATP + Succinate + CoA <=> ADP + Orthophosphate + Succinyl-CoA (R00405, EC 6.2.1.5). Catalysed by succinyl-CoA synthetase alpha subunit: AYO71_10985; succinyl-CoA synthetase beta subunit: sucC (AYO71_10980).
- Succinate <=> Fumarate. Quinone + Succinate <=> Hydroquinone + Fumarate (R02164, EC 1.3.5.1). Catalysed by succinate dehydrogenase flavoprotein subunit: sdhA (AYO71_10955); succinate dehydrogenase iron-sulfur subunit: sdhB (AYO71_10960); succinate dehydrogenase cytochrome b subunit: AYO71_10945; succinate dehydrogenase membrane anchor subunit: AYO71_10950.
- Succinate <=> Succinyl-CoA. Succinyl-CoA + Acetate <=> Acetyl-CoA + Succinate (R10343, EC 2.8.3.18). Catalysed by succinyl-CoA:acetate CoA-transferase: AYO71_03480.
- L-Threonine <=> Glycine. L-Threonine <=> Glycine + Acetaldehyde (R00751, EC 4.1.2.48). Catalysed by threonine aldolase: AYO71_23405, AYO71_27935.
- L-Threonine <=> 2-Oxobutanoate. L-Threonine <=> 2-Oxobutanoate + Ammonia (R00996, EC 4.3.1.19). Catalysed by threonine dehydratase: AYO71_01620.
- beta-Citronellol <=> (R)-(+)-Citronellal. beta-Citronellol + NAD+ <=> (R)-(+)-Citronellal + NADH + H+ (R10125, EC 1.1.1.-). Catalysed by citronellol/citronellal dehydrogenase: AYO71_21545.
- Penicillin <=> 6-Aminopenicillanate. Penicillin + H2O <=> Carboxylate + 6-Aminopenicillanate (R02170, EC 3.5.1.11). Catalysed by penicillin G amidase: AYO71_01550.
- Fe-coproporphyrin III <=> Coproporphyrin III. Fe-coproporphyrin III + 2 H+ <=> Coproporphyrin III + Fe2+ (R11329, EC 4.99.1.9). Catalysed by protoporphyrin/coproporphyrin ferrochelatase: AYO71_25530.
- Aminofructose 6-phosphate <=> Iminoerythrose 4-phosphate. Aminofructose 6-phosphate + D-Ribose 5-phosphate <=> Iminoerythrose 4-phosphate + Sedoheptulose 7-phosphate (R06590, EC 2.2.1.1). Catalysed by transketolase: AYO71_14480, AYO71_14485, AYO71_28180.
- AMP <=> ADP. ATP + AMP <=> 2 ADP (R00127, EC 2.7.4.3). Catalysed by adenylate kinase: AYO71_08100.
- IMP <=> 1-(5'-Phosphoribosyl)-5-formamido-4-imidazolecarboxamide. IMP + H2O <=> 1-(5'-Phosphoribosyl)-5-formamido-4-imidazolecarboxamide (R01127, EC 3.5.4.10). Catalysed by phosphoribosylaminoimidazolecarboxamide formyltransferase / IMP cyclohydrolase: purH (AYO71_05840).
- IMP <=> Xanthosine 5'-phosphate. IMP + NAD+ + H2O <=> Xanthosine 5'-phosphate + NADH + H+ (R01130, EC 1.1.1.205). Catalysed by IMP dehydrogenase: AYO71_24875.
- Xanthosine 5'-phosphate <=> Xanthine. Xanthosine 5'-phosphate + Diphosphate <=> Xanthine + 5-Phospho-alpha-D-ribose 1-diphosphate (R02142, EC 2.4.2.22, 2.4.2.8). Catalysed by hypoxanthine phosphoribosyltransferase: AYO71_25515; xanthine phosphoribosyltransferase: AYO71_01005.
- Xanthosine 5'-phosphate <=> Xanthosine. Xanthosine 5'-phosphate + H2O <=> Xanthosine + Orthophosphate (R02719, EC 3.1.3.5). Catalysed by 5'-nucleotidase: AYO71_21840; 5'/3'-nucleotidase: AYO71_08385.
- Xanthosine <=> Xanthine. Xanthosine + Orthophosphate <=> Xanthine + alpha-D-Ribose 1-phosphate (R02297, EC 2.4.2.1). Catalysed by purine/pyrimidine-nucleoside phosphorylase: AYO71_21575.
- L-Asparagine <=> L-Aspartate. L-Asparagine + H2O <=> L-Aspartate + Ammonia (R00485, EC 3.5.1.1, 3.5.1.38). Catalysed by L-asparaginase: AYO71_00470; glutamin-(asparagin-)ase: AYO71_12555.
- Sulfate <=> Adenylyl sulfate. ATP + Sulfate <=> Diphosphate + Adenylyl sulfate (R00529, EC 2.7.7.4). Catalysed by bifunctional enzyme CysN/CysC: AYO71_07185; sulfate adenylyltransferase subunit 2: AYO71_07175.
- L-Asparagine <=> L-Aspartate. ATP + L-Aspartate + L-Glutamine + H2O <=> AMP + Diphosphate + L-Asparagine + L-Glutamate (R00578, EC 6.3.5.4). Catalysed by asparagine synthase (glutamine-hydrolysing): AYO71_22505.
- N-Acetylornithine <=> L-Ornithine. N-Acetylornithine + H2O <=> Acetate + L-Ornithine (R00669, EC 3.5.1.16). Catalysed by acetylornithine deacetylase: AYO71_01450.
- Ethanol <=> Acetaldehyde. Ethanol + NADP+ <=> Acetaldehyde + NADPH + H+ (R00746, EC 1.1.1.2). Catalysed by alcohol dehydrogenase (NADP+): AYO71_13735, AYO71_22600.
- Ethanol <=> Acetaldehyde. Ethanol + NAD+ <=> Acetaldehyde + NADH + H+ (R00754, EC 1.1.1.1). Catalysed by S-(hydroxymethyl)glutathione dehydrogenase / alcohol dehydrogenase: AYO71_08365; alcohol dehydrogenase: AYO71_09260.
- 5-Phosphoribosylamine <=> 5-Phospho-alpha-D-ribose 1-diphosphate. 5-Phosphoribosylamine + Diphosphate + L-Glutamate <=> L-Glutamine + 5-Phospho-alpha-D-ribose 1-diphosphate + H2O (R01072, EC 2.4.2.14). Catalysed by amidophosphoribosyltransferase: AYO71_12470.
- L-Leucine <=> 4-Methyl-2-oxopentanoate. L-Leucine + H2O + NAD+ <=> 4-Methyl-2-oxopentanoate + Ammonia + NADH + H+ (R01088, EC 1.4.1.9). Catalysed by leucine dehydrogenase: AYO71_07335.
- L-Leucine <=> 4-Methyl-2-oxopentanoate. L-Leucine + 2-Oxoglutarate <=> 4-Methyl-2-oxopentanoate + L-Glutamate (R01090, EC 2.6.1.42). Catalysed by branched-chain amino acid aminotransferase: AYO71_19190.
- Butanoyl-CoA <=> Crotonoyl-CoA. Butanoyl-CoA + FAD <=> FADH2 + Crotonoyl-CoA (R01175, EC 1.3.8.1, 1.3.8.7). Catalysed by butyryl-CoA dehydrogenase: AYO71_16390; acyl-CoA dehydrogenase: AYO71_11990, AYO71_15495, AYO71_19835.
- alpha-D-Glucose <=> beta-D-Glucose (R01602, EC 5.1.3.3). Catalysed by aldose 1-epimerase: AYO71_20205.
- beta-D-Glucose <=> beta-D-Glucose 6-phosphate. ATP + beta-D-Glucose <=> ADP + beta-D-Glucose 6-phosphate (R01600, EC 2.7.1.2). Catalysed by glucokinase: AYO71_23820.
- Apo-[acyl-carrier protein] <=> Acyl-carrier protein. CoA + Apo-[acyl-carrier protein] <=> Adenosine 3',5'-bisphosphate + Acyl-carrier protein (R01625, EC 2.7.8.7). Catalysed by enterobactin synthetase component D / holo-[acyl-carrier protein] synthase: AYO71_23225.
- alpha-D-Glucose <=> alpha-D-Glucose 6-phosphate. ATP + alpha-D-Glucose <=> ADP + alpha-D-Glucose 6-phosphate (R01786, EC 2.7.1.2). Catalysed by glucokinase: AYO71_23820.
- (S)-3-Hydroxybutanoyl-CoA <=> Acetoacetyl-CoA. (S)-3-Hydroxybutanoyl-CoA + NAD+ <=> Acetoacetyl-CoA + NADH + H+ (R01975, EC 1.1.1.35). Catalysed by 3-hydroxyacyl-CoA dehydrogenase / enoyl-CoA hydratase / 3-hydroxybutyryl-CoA epimerase: AYO71_11620; 3-hydroxyacyl-CoA dehydrogenase / enoyl-CoA hydratase / 3-hydroxybutyryl-CoA epimerase / enoyl-CoA isomerase: fadB (AYO71_21260).
- N-Acetylornithine <=> N-Acetyl-L-glutamate 5-semialdehyde. N-Acetylornithine + 2-Oxoglutarate <=> N-Acetyl-L-glutamate 5-semialdehyde + L-Glutamate (R02283, EC 2.6.1.11). Catalysed by acetylornithine/N-succinyldiaminopimelate aminotransferase: AYO71_25085, AYO71_27715.
- Prunasin <=> Mandelonitrile. Prunasin + H2O <=> Mandelonitrile + D-Glucose (R02558, EC 3.2.1.21). Catalysed by beta-glucosidase: AYO71_09220.
- Prunasin <=> Amygdalin. Prunasin + D-Glucose <=> Amygdalin + H2O (R02985, EC 3.2.1.21). Catalysed by beta-glucosidase: AYO71_09220.
- (S)-3-Hydroxybutanoyl-CoA <=> Crotonoyl-CoA. (S)-3-Hydroxybutanoyl-CoA <=> Crotonoyl-CoA + H2O (R03026, EC 4.2.1.17). Catalysed by enoyl-CoA hydratase: AYO71_16395, AYO71_16630; 3-hydroxyacyl-CoA dehydrogenase / enoyl-CoA hydratase / 3-hydroxybutyryl-CoA epimerase: AYO71_11620; 3-hydroxyacyl-CoA dehydrogenase / enoyl-CoA hydratase / 3-hydroxybutyryl-CoA epimerase / enoyl-CoA isomerase: fadB.
- (S)-2-Methylbutanoyl-CoA <=> 2-Methylbut-2-enoyl-CoA. (S)-2-Methylbutanoyl-CoA + Acceptor <=> 2-Methylbut-2-enoyl-CoA + Reduced acceptor (R03172, EC 1.3.8.1, 1.3.8.7). Catalysed by butyryl-CoA dehydrogenase: AYO71_16390; acyl-CoA dehydrogenase: AYO71_11990, AYO71_15495, AYO71_19835.
- Links (S)-2-Methylbutanoyl-CoA and CoA. (S)-2-Methylbutanoyl-CoA + Enzyme N6-(dihydrolipoyl)lysine <=> CoA + [Dihydrolipoyllysine-residue (2-methylpropanoyl)transferase] S-(2-methylbutanoyl)dihydrolipoyllysine (R03174, EC 2.3.1.168). Catalysed by 2-oxoisovalerate dehydrogenase E2 component (dihydrolipoyl transacylase): AYO71_19180.
- 5-Phosphoribosylamine <=> 5'-Phosphoribosylglycinamide. ATP + 5-Phosphoribosylamine + Glycine <=> ADP + Orthophosphate + 5'-Phosphoribosylglycinamide (R04144, EC 6.3.4.13). Catalysed by phosphoribosylamine---glycine ligase: AYO71_05835.
- 5'-Phosphoribosylglycinamide <=> 5'-Phosphoribosyl-N-formylglycinamide. 10-Formyltetrahydrofolate + 5'-Phosphoribosylglycinamide <=> Tetrahydrofolate + 5'-Phosphoribosyl-N-formylglycinamide (R04325, EC 2.1.2.2). Catalysed by phosphoribosylglycinamide formyltransferase 1: AYO71_11055.
- 5'-Phosphoribosyl-N-formylglycinamide <=> 2-(Formamido)-N1-(5'-phosphoribosyl)acetamidine. ATP + 5'-Phosphoribosyl-N-formylglycinamide + L-Glutamine + H2O <=> ADP + Orthophosphate + 2-(Formamido)-N1-(5'-phosphoribosyl)acetamidine + L-Glutamate (R04463, EC 6.3.5.3). Catalysed by phosphoribosylformylglycinamidine synthase: AYO71_07745.
- 2-(Formamido)-N1-(5'-phosphoribosyl)acetamidine <=> Aminoimidazole ribotide. ATP + 2-(Formamido)-N1-(5'-phosphoribosyl)acetamidine <=> ADP + Orthophosphate + Aminoimidazole ribotide (R04208, EC 6.3.3.1). Catalysed by phosphoribosylformylglycinamidine cyclo-ligase: AYO71_11060.
- Aminoimidazole ribotide <=> 5-Carboxyamino-1-(5-phospho-D-ribosyl)imidazole. ATP + Aminoimidazole ribotide + HCO3- <=> ADP + Orthophosphate + 5-Carboxyamino-1-(5-phospho-D-ribosyl)imidazole (R07404, EC 6.3.4.18). Catalysed by 5-(carboxyamino)imidazole ribonucleotide synthase: AYO71_00495.
- 5-Carboxyamino-1-(5-phospho-D-ribosyl)imidazole <=> 1-(5-Phospho-D-ribosyl)-5-amino-4-imidazolecarboxylate (R07405, EC 5.4.99.18). Catalysed by 5-(carboxyamino)imidazole ribonucleotide mutase: AYO71_00490.
- 1-(5-Phospho-D-ribosyl)-5-amino-4-imidazolecarboxylate <=> 1-(5'-Phosphoribosyl)-5-amino-4-(N-succinocarboxamide)-imidazole. ATP + 1-(5-Phospho-D-ribosyl)-5-amino-4-imidazolecarboxylate + L-Aspartate <=> ADP + Orthophosphate + 1-(5'-Phosphoribosyl)-5-amino-4-(N-succinocarboxamide)-imidazole (R04591, EC 6.3.2.6). Catalysed by phosphoribosylaminoimidazole-succinocarboxamide synthase: AYO71_09530.
- 1-(5'-Phosphoribosyl)-5-amino-4-(N-succinocarboxamide)-imidazole <=> 1-(5'-Phosphoribosyl)-5-amino-4-imidazolecarboxamide. 1-(5'-Phosphoribosyl)-5-amino-4-(N-succinocarboxamide)-imidazole <=> Fumarate + 1-(5'-Phosphoribosyl)-5-amino-4-imidazolecarboxamide (R04559, EC 4.3.2.2). Catalysed by adenylosuccinate lyase: AYO71_19615.
- 1-(5'-Phosphoribosyl)-5-amino-4-imidazolecarboxamide <=> 1-(5'-Phosphoribosyl)-5-formamido-4-imidazolecarboxamide. 10-Formyltetrahydrofolate + 1-(5'-Phosphoribosyl)-5-amino-4-imidazolecarboxamide <=> Tetrahydrofolate + 1-(5'-Phosphoribosyl)-5-formamido-4-imidazolecarboxamide (R04560, EC 2.1.2.3). Catalysed by phosphoribosylaminoimidazolecarboxamide formyltransferase / IMP cyclohydrolase: purH.
- 5'-Phosphoribosylglycinamide <=> 5'-Phosphoribosyl-N-formylglycinamide. Formate + ATP + 5'-Phosphoribosylglycinamide <=> ADP + Orthophosphate + 5'-Phosphoribosyl-N-formylglycinamide (R06974, EC 6.3.1.21). Catalysed by phosphoribosylglycinamide formyltransferase 2: purT (AYO71_07815).
- (2S,3S)-3-Hydroxy-2-methylbutanoyl-CoA <=> 2-Methylacetoacetyl-CoA. (2S,3S)-3-Hydroxy-2-methylbutanoyl-CoA + NAD+ <=> 2-Methylacetoacetyl-CoA + NADH + H+ (R04203, EC 1.1.1.35). Catalysed by 3-hydroxyacyl-CoA dehydrogenase / enoyl-CoA hydratase / 3-hydroxybutyryl-CoA epimerase: AYO71_11620; 3-hydroxyacyl-CoA dehydrogenase / enoyl-CoA hydratase / 3-hydroxybutyryl-CoA epimerase / enoyl-CoA isomerase: fadB.
- (2S,3S)-3-Hydroxy-2-methylbutanoyl-CoA <=> 2-Methylbut-2-enoyl-CoA. (2S,3S)-3-Hydroxy-2-methylbutanoyl-CoA <=> 2-Methylbut-2-enoyl-CoA + H2O (R04204, EC 4.2.1.17). Catalysed by enoyl-CoA hydratase: AYO71_16395, AYO71_16630; 3-hydroxyacyl-CoA dehydrogenase / enoyl-CoA hydratase / 3-hydroxybutyryl-CoA epimerase: AYO71_11620; 3-hydroxyacyl-CoA dehydrogenase / enoyl-CoA hydratase / 3-hydroxybutyryl-CoA epimerase / enoyl-CoA isomerase: fadB.
- 2-Octaprenyl-6-methoxy-1,4-benzoquinone <=> 2-Octaprenyl-3-methyl-6-methoxy-1,4-benzoquinone. 2-Octaprenyl-6-methoxy-1,4-benzoquinone + S-Adenosyl-L-methionine <=> 2-Octaprenyl-3-methyl-6-methoxy-1,4-benzoquinone + S-Adenosyl-L-homocysteine (R04990). Catalysed by demethylmenaquinone methyltransferase / 2-methoxy-6-polyprenyl-1,4-benzoquinol methylase: ubiE.
- 2-Octaprenyl-3-methyl-5-hydroxy-6-methoxy-1,4-benzoquinone <=> Ubiquinone-8. 2-Octaprenyl-3-methyl-5-hydroxy-6-methoxy-1,4-benzoquinone + S-Adenosyl-L-methionine <=> Ubiquinone-8 + S-Adenosyl-L-homocysteine (R05614, EC 2.1.1.64). Catalysed by 2-polyprenyl-6-hydroxyphenyl methylase / 3-demethylubiquinone-9 3-methyltransferase: AYO71_22415.
- Ethanol <=> Acetaldehyde. Ethanol + Ubiquinone <=> Acetaldehyde + Ubiquinol (R09479, EC 1.1.5.5). Catalysed by alcohol dehydrogenase (quinone), cytochrome c subunit: AYO71_03350.
- Tabtoxinine-beta-lactam <=> N1-Acetyl-tabtoxinine-beta-lactam. Acetyl-CoA + Tabtoxinine-beta-lactam <=> CoA + N1-Acetyl-tabtoxinine-beta-lactam (R10893, EC 2.3.1.-). Catalysed by acetyltransferase: AYO71_05690.
- UDP-glucose <=> D-Glucose 1-phosphate. UTP + D-Glucose 1-phosphate <=> Diphosphate + UDP-glucose (R00289, EC 2.7.7.9). Catalysed by UTP--glucose-1-phosphate uridylyltransferase: AYO71_17675, AYO71_21040.
- D-Fructose <=> D-Fructose 6-phosphate. ATP + D-Fructose <=> ADP + D-Fructose 6-phosphate (R00760, EC 2.7.1.4). Catalysed by fructokinase: AYO71_17465.
- (S)-3-Methyl-2-oxopentanoic acid + Enzyme N6-(lipoyl)lysine <=> [Dihydrolipoyllysine-residue (2-methylpropanoyl)transferase] S-(2-methylbutanoyl)dihydrolipoyllysine + CO2 (R04225, EC 1.2.4.4). Catalysed by 2-oxoisovalerate dehydrogenase E1 component subunit alpha: AYO71_19170; 2-oxoisovalerate dehydrogenase E1 component subunit beta: AYO71_19175.
- Enzyme N6-(dihydrolipoyl)lysine + NAD+ <=> Enzyme N6-(lipoyl)lysine + NADH + H+ (R07618, EC 1.8.1.4). Catalysed by dihydrolipoyl dehydrogenase: AYO71_00250, AYO71_10975, AYO71_19185.

[Other genes on the map]
- AYO71_27585: thiosulfate sulfurtransferase [K02439; EC 2.8.1.1]
- AYO71_22790: phosphate acyltransferase [K03621; EC 2.3.1.274]
- AYO71_12240: ornithine monooxygenase [K10531; EC 1.14.13.195, 1.14.13.196]
- AYO71_04215: N-carbamoylputrescine amidase [K12251; EC 3.5.1.53]

[Modules complete in this genome]
- Valine/isoleucine biosynthesis, pyruvate => valine / 2-oxobutanoate => isoleucine (M00019)
- Cysteine biosynthesis, serine => cysteine (M00021)
- Shikimate pathway, phosphoenolpyruvate + erythrose-4P => chorismate (M00022)
- Tryptophan biosynthesis, chorismate => tryptophan (M00023)
- Phenylalanine biosynthesis, chorismate => phenylpyruvate => phenylalanine (M00024)
- Riboflavin biosynthesis, plants and bacteria, GTP => riboflavin/FMN/FAD (M00125)
- Histidine biosynthesis, PRPP => histidine (M00026)
- Tyrosine biosynthesis, chorismate => arogenate => tyrosine (M00040)
- Ubiquinone biosynthesis, prokaryotes, chorismate (+ polyprenyl-PP) => ubiquinol (M00117)
- Threonine biosynthesis, aspartate => homoserine => threonine (M00018)
- Leucine biosynthesis, 2-oxoisovalerate => 2-oxoisocaproate (M00432)
- dTDP-L-Rha biosynthesis, Glc-1P => dTDP-L-Rha (M00793)
